Citric acid cycle in Bacillus atrophaeus ATCC 49822-1
Subsystem of AGORA 1.03 Bacillus atrophaeus ATCC 49822-1, a genome-scale metabolic model of Bacillus atrophaeus ATCC 49822-1. It holds 23 reactions and 23 genes.

reaction | equation | compartment | EC | gene rule | PMID
ACITL: ATP-Citrate Lyase | ATP + Citrate + CoA -> Acetyl-CoA + ADP + Oxaloacetate + phosphate | cytosol | 2.3.3.8, 4.1.3.6 | g.3133.peg.3052 | -
OAASr: Oxaloacetate synthase, reversible | Citrate + CoA + H+ <-> Acetyl-CoA + H2O + Oxaloacetate | cytosol | - | 743710.3.peg.1392 or 743710.3.peg.444 | -
MDH: Malate Dehydrogenase | (S)-malate(2-) + NAD+ <-> H+ + NADH + Oxaloacetate | cytosol | 1.1.1.299, 1.1.1.37 | 743710.3.peg.1394 | -
OAACLi: ITP oxaloacetate carboxy lyase adding ITP phosphoenolpyruvate forming, irreversible | ITP(3-) + Oxaloacetate -> CO2 + IDP(3-) + Phosphoenolpyruvate | cytosol | - | g.3133.peg.1179 | -
PPCKr: phosphoenolpyruvate carboxykinase | ATP + Oxaloacetate <-> ADP + CO2 + Phosphoenolpyruvate | cytosol | - | 743710.3.peg.3709 | -
ACONT: Aconitase | Citrate <-> Isocitrate | cytosol | 4.2.1.3 | 743710.3.peg.3942 | -
ACONTb: aconitase (half-reaction B, Isocitrate hydro-lyase) | cis-Aconitate + H2O <-> Isocitrate | cytosol | 4.2.1.3 | g.3133.peg.3783 and g.3133.peg.3783 | -
ICDHy: Isocitrate Dehydrogenase (NADP) | Isocitrate + NADP+ -> 2-Oxoglutarate + CO2 + NADPH | cytosol | - | 743710.3.peg.1393 | -
r0163c: 2-oxoglutarate dehydrogenase | 2-Oxoglutarate + H+ + Thiamine diphosphate -> 3-Carboxy-1-hydroxypropyl-ThPP + CO2 | cytosol | - | g.3133.peg.1802 | -
3CARLPDH: 3-Carboxy-1-hydroxypropyl-ThPP:lipoamide | 3-Carboxy-1-hydroxypropyl-ThPP + lipoamide <-> S-Succinyldihydrolipoamide + Thiamine diphosphate | cytosol | - | g.3133.peg.1802 | -
ACONTa: aconitase (half-reaction A, Citrate hydro-lyase) | Citrate <-> cis-Aconitate + H2O | cytosol | 4.2.1.3 | g.3133.peg.3783 and g.3133.peg.3783 | -
CITL: Citrate Lyase | Citrate -> acetate + Oxaloacetate | cytosol | 4.1.3.6 | - | -
SUCD4: succinate dehyrdogenase | FADH2 + Ubiquinone-8 <-> FAD + Ubiquinol-8 | cytosol | - | (g.3133.peg.104 and g.3133.peg.19) or g.3133.peg.139 | -
FRD2: fumarate reductase | Fumarate + Menaquinol 8 -> Menaquinone 8 + Succinate | cytosol | - | 743710.3.peg.1466 and 743710.3.peg.1467 and 743710.3.peg.1468 | -
SUCDimq: succinate dehydrogenase (irreversible) (menaquinone8) | Menaquinone 8 + Succinate -> Fumarate + Menaquinol 8 | cytosol | - | 743710.3.peg.1467 and 743710.3.peg.1468 | -
FRD3: fumarate reductase | 2-Demethylmenaquinol 8 + Fumarate -> 2-Demethylmenaquinone 8 + Succinate | cytosol | 1.3.99.1 | 743710.3.peg.1466 and 743710.3.peg.1467 and 743710.3.peg.1468 | -
SUCD1: succinate dehydrogenase | FAD + Succinate <-> FADH2 + Fumarate | cytosol | 1.3.5.1 | g.3133.peg.104 and g.3133.peg.19 and g.3133.peg.139 | -
FRD7: fumarate reductase | Fumarate + Ubiquinol-8 -> Ubiquinone-8 + Succinate | cytosol | - | - | -
SUCDi: succinate dehydrogenase (irreversible) | Ubiquinone-8 + Succinate -> Fumarate + Ubiquinol-8 | cytosol | - | 743710.3.peg.1467 and 743710.3.peg.1468 | -
FUM: Fumarase | Fumarate + H2O <-> (S)-malate(2-) | cytosol | 4.2.1.2 | 743710.3.peg.122 | -
ME1: malic enzyme (NAD) | (S)-malate(2-) + NAD+ -> CO2 + NADH + pyruvate | cytosol | 1.1.1.38, 1.1.1.39 | g.3133.peg.862 or (g.3133.peg.3691 or g.3133.peg.4119) | -
SUCOAS: succinyl-CoA synthetase (ADP-forming) | ATP + CoA + Succinate <-> ADP + phosphate + Succinyl-CoA | cytosol | 6.2.1.5 | 743710.3.peg.2678 or 743710.3.peg.2679 | -
r0556ci: succinyl-CoA:enzyme N6-(dihydrolipoyl)lysine S-succinyltransferase, irreversible | dihydrolipoamide + Succinyl-CoA -> S-Succinyldihydrolipoamide + CoA | cytosol | - | g.3133.peg.1538 | -